AGORA2 Salmonella enterica subsp enterica serovar Schwarzengrund str SL480, a genome-scale metabolic model of Salmonella enterica subsp enterica serovar Schwarzengrund str SL480: subsystems with one or two reactions

Polycyclic aromatic hydrocarbon degradation
1. Salicylate hydroxylase (EC 1.14.13.1) (1H2NPTH)
   1-Hydroxy-2-naphthoate + 2 H+ + NADH + O2 → 1,2-Naphthalenediol + CO2 + H2O + NAD+  (cytosol)
   Genes: WP_000150099.1
2. salicylate,NADH:oxygen oxidoreductase (1-hydroxylating, decarboxylating) (SALCACD), EC 1.14.13.1
   H+ + NADH + O2 + Salicylic acid, o-Hydroxybenzoic acid → Catechol + CO2 + H2O + NAD+  (cytosol)
   Genes: WP_000150099.1

Toluene degradation
1. (3S)-3-Hydroxyacyl-CoA:NAD+ oxidoreductase (3HACOAOR)
   (Hydroxymethylphenyl)succinyl-CoA + NAD+ ⇌ Benzoylsuccinyl-CoA + H+ + NADH  (cytosol)
   Genes: SESB_RS12390 or SESB_RS16945
2. 4-Carboxymethyl-4-methylbut-2-en-1,4-olide methylmutase (CMMBMM)
   4-Methylmuconolactone ⇌ 3-Methylmuconolactone  (cytosol)
   Genes: WP_000098742.1

Carbon fixation pathways in prokaryotes
1. 3-Hydroxypropionyl-CoA hydro-lyase (3HPCOAHL)
   3-hydroxypropanoyl-CoA(4-) ⇌ H2O + acryloyl-CoA(4-)  (cytosol)
   Genes: (SESB_RS16945 or SESB_RS12390) or (SESB_RS17230 or WP_001069118.1)

alpha-Linolenic acid metabolism
1. 8-[(1R,2R)-3-oxo-2-{(Z)-pent-2-enyl}cyclopentyl]octanoate:NADP+ 4-oxidoreductase (3OPCPOOR)
   8-[(1R,2R)-3-Oxo-2-{(Z)-pent-2-enyl}cyclopentyl]octanoate + NADP+ ⇌ 9(S),13(S)-12-Oxo-PDA + H+ + NADPH  (cytosol)
   Genes: WP_000814358.1

Glycine, serine and threonine metabolism
1. 2-Aminobut-2-enoate aminohydrolase (spontaneous) (ABAH)
   2-Aminobut-2-enoate + H2O ⇌ 2-Oxobutanoate + Ammonium  (cytosol)
   Genes: SESB_RS20235

Phosphonate and phosphinate metabolism
1. 2 aminoethylphosphonate pyruvate transaminase (AEPPT), EC 2.6.1.37
   (2-Aminoethyl)phosphonate + Pyruvate → L-alanine + Phosphonoacetaldehyde  (cytosol)
   Genes: SESB_RS12970

Atrazine degradation
1. biuret amidohydrolase (BUAMDH)
   Biuret + H2O ⇌ Allophanate + Ammonium  (cytosol)
   Genes: WP_000114987.1 or SESB_RS22755
2. Biuret amidohydrolase (BURTADH)
   Biuret + H2O + H+ ⇌ CO2 + Ammonium + Urea  (cytosol)
   Genes: SESB_RS22755 or WP_000114987.1

Transport, extracellular
1. Benzamide diffusion extracellular to periplasm (BZAMtex)
   Benzamide [extracellular space] ⇌ Benzamide [periplasm]

Benzoate degradation
1. 1,2-dihydrodihydroxybenzoate dehydrogenase (BZDIOLDH), EC 1.3.1.25
   cis-1,2-dihydroxycyclohexa-3,5-diene-1-carboxylate + NAD+ → Catechol + CO2 + H+ + NADH  (cytosol)
   Genes: WP_000135722.1
2. 4-Carboxy-2-hydroxymuconate semialdehyde Hydrolase (CHMSAH)
   4-Carboxy-2-hydroxymuconate semialdehyde + H2O ⇌ 4-Carboxy-2-oxo-4-pentenoate + Formate + H+  (cytosol)
   Genes: SESB_RS18380

C5-branched dibasic acid metabolism
1. (3S)-citryl-CoA oxaloacetate-lyase (acetyl-CoA-forming) (CCOAOAAL)
   (3S)-Citryl-CoA ⇌ Acetyl-CoA + H+ + Oxaloacetate  (cytosol)
   Genes: SESB_RS19825 or WP_000280844.1

Oxidative phosphorylation
1. Cytochrome c peroxidase (CCP), EC 1.11.1.5
   2 Ferrocytochrome C + Hydrogen peroxide + 2 H+ → 2 Ferricytochrome c + 2 H2O  (cytosol)
   Genes: WP_000724469.1
2. Inorganic Diphosphatase (PPA), EC 3.6.1.1
   H2O + Diphosphate → H+ + 2 phosphate  (cytosol)
   Genes: (WP_000055079.1 or SESB_RS00100) or WP_001231950.1

Biosynthesis of siderophore group nonribosomal peptides
1. isochorismatase (ICHORT), EC 3.3.2.1
   H2O + Isochorismate → 2,3-Dihydro-2,3-dihydroxybenzoate + Pyruvate  (cytosol)
   Genes: SESB_RS08810 or (WP_001007171.1 or WP_001351729.1)
2. 2,3-dihydro-2,3-dihydroxybenzoate dehydrogenase (DHBD), EC 1.3.1.28
   2,3-Dihydro-2,3-dihydroxybenzoate + NAD+ ⇌ 2,3-Dihydroxybenzoate + H+ + NADH  (cytosol)
   Genes: SESB_RS08815

Nicotine degradation
1. 2,6-dihydroxypseudooxynicotine hydrolase (DHPONHL)
   2,6-Dihydroxypseudooxynicotine + H2O ⇌ 2,6-Dihydroxypyridine + 4-Methylaminobutyrate + H+  (cytosol)
   Genes: SESB_RS18380
2. 2,3-Dimethylmalate pyruvate-lyase (DMMPL)
   2,3-Dimethylmalate ⇌ Propionate + Pyruvate  (cytosol)
   Genes: WP_000640013.1

tRNA Charging
1. glutamyl-tRNA reductase (GLUTRR), EC 1.2.1.70
   L-Glutamyl-tRNA(Glu) + H+ + NADPH → L-Glutamate 1-semialdehyde + NADP+ + tRNA (Glu)  (cytosol)
   Genes: SESB_RS14240 or WP_000173208.1
2. Glutamyl-tRNA synthetase (GLUTRS), EC 6.1.1.17
   ATP + L-glutamate + tRNA (Glu) → AMP + L-Glutamyl-tRNA(Glu) + Diphosphate  (cytosol)
   Genes: SESB_RS12530

Tetrahydrobiopterin metabolism
1. GTP Cyclohydrolase I (GTPCI), EC 3.5.4.16
   GTP + H2O → 7,8-dihydroneopterin 3-triphosphate(4-) + Formate + H+  (cytosol)
   Genes: SESB_RS07850

Inorganic ion metabolism
1. Hg:NADP+ oxidoreductase (HGOR)
   Mercury + NADP+ ⇌ H+ + Hg2+ + NADPH  (cytosol)
   Genes: SESB_RS18505

Xylene degradation
1. 2-Hydroxy-6-oxo-7-methylocta-2,4-dienoate acylhydrolase (HMODAH)
   2-Hydroxy-6-oxo-7-methylocta-2,4-dienoate + H2O ⇌ H+ + Isobutyrate, 2-Methylpropanoate + 2-Oxopent-4-enoate  (cytosol)
   Genes: SESB_RS18380
2. 2-hydroxymuconic semi-aldehyde (m-xylene) (HMSALD)
   Acetate + H+ + 2-Oxopent-4-enoate ⇌ 2-Hydroxy-6-oxo-hept-2,4-dienoate + H2O  (cytosol)
   Genes: SESB_RS18380

Arachidonic acid metabolism
1. Glutathione Peroxidase (HMR_0960), EC 1.11.1.9
   5(S)-HPETE(1-) + 2 Reduced glutathione → 5(S)-HETE + Oxidized glutathione + H2O  (cytosol)
   Genes: WP_001181568.1 or SESB_RS21765

Histone phosphorylation
1. [Protein]-L-serine epimerase (LSERE)
   Protein serine ⇌ [Protein]-D-serine  (cytosol)
   Genes: SESB_RS13895 or WP_000201804.1
2. ATP:protein-L-histidine N(pi)-phosphotransferase (PHPT)
   ATP + Protein histidine → ADP + H+ + Protein N-pros-phosphohistidine  (cytosol)
   Genes: SESB_RS14735 or WP_000095689.1 or SESB_RS12135 or WP_000120645.1

Limonene and pinene degradation
1. cis-2-Methyl-5-isopropylhexa-2,5-dienal dehydrogenase (MIPHDDH)
   cis-2-Methyl-5-isopropylhexa-2,5-dienal + H2O + NAD+ ⇌ cis-2-Methyl-5-isopropylhexa-2,5-dienoic acid + 2 H+ + NADH  (cytosol)
   Genes: WP_000799940.1 or SESB_RS02550 or WP_001289141.1
2. trans-2-Methyl-5-isopropylhexa-2,5-dienal dehydrogenase (TMIPHDH)
   H2O + NAD+ + trans-2-Methyl-5-isopropylhexa-2,5-dienal ⇌ 2 H+ + NADH + trans-2-Methyl-5-isopropylhexa-2,5-dienoic acid  (cytosol)
   Genes: WP_001289141.1 or WP_000799940.1 or SESB_RS02550

D-Arginine and D-ornithine metabolism
1. Ornithine racemase (ORNR)
   Ornithine ⇌ D-ornithinium(1+)  (cytosol)
   Genes: SESB_RS16945 or SESB_RS12390

Oxalate metabolism
1. Oxalate:CoA ligase (AMP-forming) (OXACOAL), EC 6.2.1.8
   ATP + CoA + H+ + oxalate(2-) ⇌ AMP + oxalyl-CoA + Diphosphate  (cytosol)
   Genes: SESB_RS18410 or WP_000153669.1

Cyanoamino acid metabolism
1. (Z)-phenylacetaldehyde-oxime hydro-lyase (PACALDOHL)
   (Z)-Phenylacetaldehyde oxime ⇌ Benzyl cyanide + H2O  (cytosol)
   Genes: SESB_RS10385 or SESB_RS14370 or WP_000197893.1

Aminophosphonate metabolism
1. phosphonoacetaldehyde hydrolase (PACTH), EC 3.11.1.1
   H2O + Phosphonoacetaldehyde → Acetaldehyde + phosphate  (cytosol)
   Genes: SESB_RS12975 or WP_001530701.1

CoA catabolism
1. (R)-Pantetheine Amidohydrolase (PNTEH), EC 3.5.1.92
   H2O + pantetheine → cysteaminium + (R)-Pantothenate  (cytosol)
   Genes: WP_000368453.1 or SESB_RS19290
2. ATP:Pantothenate 4-Phosphotransferase (r0679), EC 2.7.1.33
   N-[(R)-pantothenoyl]-L-cysteinate + ATP ⇌ N-((R)-4-Phosphopantothenoyl)-L-cysteine + ADP + H+  (cytosol)
   Genes: SESB_RS23045

Lipoate metabolism
1. RE1944 (RE1944C), EC 2.3.1.65
   ATP + Lipoate ⇌ lipoyl-AMP(1-) + Diphosphate  (cytosol)
   Genes: SESB_RS00755 or SESB_RS00760

Phosphatidylinositol phosphate metabolism
1. RE3270C
   H2O + 1-phosphatidyl-1D-myo-inositol 3-phosphate(3-) ⇌ 1-phosphatidyl-1D-myo-inositol(1-) + phosphate  (cytosol)
   Genes: WP_000106858.1

Carbon fixation in photosynthetic organisms
1. Sedoheptulose 1,7-bisphosphate 1-phosphohydrolase (S17BPH)
   H2O + Sedoheptulose 1,7-bisphosphate → phosphate + Sedoheptulose 7-phosphate  (cytosol)
   Genes: SESB_RS07240

Isoquinoline alkaloid biosynthesis
1. S-Adenosyl-L-methionine:unsaturated-phospholipid methyltransferase (SALMMT)
   S-Adenosyl-L-methionine + Phospholipid olefinic fatty acid ⇌ S-Adenosyl-L-homocysteine + H+ + Phospholipid methylene fatty acid  (cytosol)
   Genes: SESB_RS16885

Bile acid synthesis
1. Alcohol Dehydrogenase Bile Acid Biosynthesis (r0739)
   NAD+ + 5beta-cholestane-3alpha,7alpha,26-triol ⇌ H+ + NADH + 3alpha,7alpha-dihydroxy-5beta-cholestan-26-al  (cytosol)
   Genes: WP_000152563.1 or SESB_RS00365 or WP_000864927.1 or SESB_RS14105 or SESB_RS04860 or SESB_RS03245